One subsystem of HS (PaulineGHG/aucomana), a genome-scale metabolic model of an organism or community that the file does not name: 3 reactions and 2 genes.

reaction | equation | compartment | EC | gene rule | PMID
Urea carboxylase | ATP + urea + CO2 + H2O => 2 H+ + ADP + phosphate + urea-1-carboxylate | cytosol | - | CP000802_1_0758 | -
allophanate hydrolase | urea-1-carboxylate + H2O => 2 carbamate + H+ | cytosol | - | (CP000802_1_0758) or (CP000802_1_0757) | -
cyanase | carbamate + 2 H+ => CO2 + ammonium | cytosol | - | - | -

Genes: CP000802_1_0758, CP000802_1_0757

Subsystem: urea degradation I